One subsystem of Path2Models BMID000000142053, a genome-scale metabolic model of Edwardsiella tarda (strain FL6-60): 14 reactions and 13 genes.
The model assigns no subsystems; reactions are grouped by the KEGG pathway of their KEGG reaction, so a group may be only a fragment of its pathway. Arrows are two-way because the pipeline did not curate directions.

1. Nicotinamide amidohydrolase, EC 3.5.1.19
   H2O + nicotinamide <-> NH4(+) + nicotinate  (intracellular)
   Genes: ETAF_1380
   KEGG R01268

2. Nicotinate D-ribonucleoside:orthophosphate ribosyltransferase, EC 2.4.2.1
   H(+) + nicotinate + alpha-D-ribose 1-phosphate(2-) <-> beta-D-ribosylnicotinate + phosphate  (intracellular)
   Genes: ETAF_0440
   KEGG R02295

3. Nicotinate D-ribonucleotide phosphohydrolase, EC 3.1.3.5
   nicotinate beta-D-ribonucleotide + H2O <-> beta-D-ribosylnicotinate + phosphate  (intracellular)
   Genes: ETAF_0962 or ETAF_2163 or ETAF_2612
   KEGG R03346

4. Nicotinate D-ribonucleotide:diphosphate phosphoribosyltransferase, EC 2.4.2.11
   H(+) + nicotinate + 5-phosphoribosyl diphosphate <-> diphosphate(3-) + nicotinate beta-D-ribonucleotide  (intracellular)
   Genes: ETAF_1152
   KEGG R01724

5. Deamino-NAD+ nucleotidohydrolase, EC 3.6.1.22, 3.6.1.9
   H2O + deamido-NAD(2-) <-> 2 H(+) + AMP + nicotinate beta-D-ribonucleotide  (intracellular)
   Genes: ETAF_0152
   KEGG R03004

6. ATP:nicotinamide-nucleotide adenylyltransferase, EC 2.7.7.1, 2.7.7.18
   H(+) + nicotinate beta-D-ribonucleotide + ATP <-> diphosphate(3-) + deamido-NAD(2-)  (intracellular)
   Genes: ETAF_2380
   KEGG R03005

7. Deamido-NAD+:L-glutamine amido-ligase (AMP-forming), EC 6.3.1.5, 6.3.5.1
   H2O + ATP + deamido-NAD(2-) + L-glutamine zwitterion <-> H(+) + diphosphate(3-) + AMP + NAD(+) + L-glutamate  (intracellular)
   Genes: ETAF_0721
   KEGG R00257

8. NAD+ phosphohydrolase, EC 3.6.1.22, 3.6.1.9, 6.5.1.2
   H2O + NAD(+) <-> 2 H(+) + AMP + beta-nicotinamide D-ribonucleotide  (intracellular)
   Genes: ETAF_0152
   KEGG R00103

9. ATP:nicotinamide-nucleotide adenylyltransferase, EC 2.7.7.1, 2.7.7.18
   H(+) + ATP + beta-nicotinamide D-ribonucleotide <-> diphosphate(3-) + NAD(+)  (intracellular)
   Genes: ETAF_2380
   KEGG R00137

10. ATP:NAD+ 2'-phosphotransferase, EC 2.7.1.23
   H(+) + NADP(+) + ADP <-> ATP + NAD(+)  (intracellular)
   Genes: ETAF_2469 or ETAF_1580 or ETAF_1581 or ETAF_3137
   KEGG R00104

11. NADPH:NAD+ oxidoreductase, EC 1.6.1.1, 1.6.1.2
   NADPH + NAD(+) <-> NADH(2-) + NADP(+)  (intracellular)
   Genes: ETAF_3137 or ETAF_1580 or ETAF_1581 or ETAF_2469
   KEGG R00112

12. deamido-NAD+:ammonia ligase (AMP-forming), EC 6.3.1.5, 6.3.5.1
   H(+) + diphosphate(3-) + AMP + NAD(+) <-> NH4(+) + ATP + deamido-NAD(2-)  (intracellular)
   Genes: ETAF_0721
   KEGG R00189

13. Nicotinamide ribonucleotide phosphohydrolase, EC 3.1.3.5
   H2O + beta-nicotinamide D-ribonucleotide <-> beta-nicotinamide D-riboside + phosphate  (intracellular)
   Genes: ETAF_0962 or ETAF_2163 or ETAF_2612
   KEGG R02323

14. N-Ribosylnicotinamide:orthophosphate ribosyltransferase, EC 2.4.2.1
   H(+) + nicotinamide + alpha-D-ribose 1-phosphate(2-) <-> beta-nicotinamide D-riboside + phosphate  (intracellular)
   Genes: ETAF_0440
   KEGG R02294

Genes: ETAF_0152, ETAF_0962, ETAF_2163, ETAF_2612, ETAF_0440, ETAF_2380, ETAF_0721, ETAF_1152, ETAF_1380, ETAF_2469, ETAF_1580, ETAF_1581, ETAF_3137

Subsystem: Nicotinate and nicotinamide metabolism